Carnobacterium_maltaromaticum_A40_bc84__testmultiplegenomes.RAST.fbamodel (TheMEMOLab/SalmonMicrobialGenomeAtlas_SMGA): Reactions with no subsystem (part 2 of 3)
Organism: Carnobacterium maltaromaticum
267 reactions and 298 genes.

95. methionyl aminopeptidase (rxn12634_c0)
   H2O + gly-glu-L ⇌ L-Glutamate + Glycine  (cytosol_0)
   Genes: (Carnobacterium_maltaromaticum_A40_bc84__testmultiplegenomes.RAST.CDS.2846 or Carnobacterium_maltaromaticum_A40_bc84__testmultiplegenomes.RAST.CDS.921) or Carnobacterium_maltaromaticum_A40_bc84__testmultiplegenomes.RAST.CDS.2453

96. 10-Formyltetrahydrofolate:L-glutamate ligase (ADP-forming) (rxn01210_c0), EC 6.3.2.12, 6.3.2.17
   ATP + L-Glutamate + 10-Formyltetrahydrofolate → ADP + Phosphate + H+ + 10-Formyl-THF-L-glutamate  (cytosol_0)
   Genes: (Carnobacterium_maltaromaticum_A40_bc84__testmultiplegenomes.RAST.CDS.1471 or Carnobacterium_maltaromaticum_A40_bc84__testmultiplegenomes.RAST.CDS.1472) and (Carnobacterium_maltaromaticum_A40_bc84__testmultiplegenomes.RAST.CDS.1471 or Carnobacterium_maltaromaticum_A40_bc84__testmultiplegenomes.RAST.CDS.1472)

97. methionyl aminopeptidase (rxn12640_c0)
   H2O + ala-L-glu-L ⇌ L-Glutamate + L-Alanine  (cytosol_0)
   Genes: (Carnobacterium_maltaromaticum_A40_bc84__testmultiplegenomes.RAST.CDS.921 or Carnobacterium_maltaromaticum_A40_bc84__testmultiplegenomes.RAST.CDS.2846) or Carnobacterium_maltaromaticum_A40_bc84__testmultiplegenomes.RAST.CDS.2453

98. methionyl aminopeptidase (rxn12644_c0)
   H2O + ala-L-Thr-L ⇌ L-Alanine + L-Threonine  (cytosol_0)
   Genes: (Carnobacterium_maltaromaticum_A40_bc84__testmultiplegenomes.RAST.CDS.2846 or Carnobacterium_maltaromaticum_A40_bc84__testmultiplegenomes.RAST.CDS.921) or Carnobacterium_maltaromaticum_A40_bc84__testmultiplegenomes.RAST.CDS.2453

99. aminopeptidase (rxn12639_c0), EC 3.4.13.18
   H2O + Ala-Gln ⇌ L-Alanine + L-Glutamine  (cytosol_0)
   Genes: (Carnobacterium_maltaromaticum_A40_bc84__testmultiplegenomes.RAST.CDS.2846 or Carnobacterium_maltaromaticum_A40_bc84__testmultiplegenomes.RAST.CDS.921) or Carnobacterium_maltaromaticum_A40_bc84__testmultiplegenomes.RAST.CDS.2453

100. aminopeptidase (rxn12633_c0), EC 3.4.13.18
   H2O + ala-L-asp-L ⇌ L-Alanine + L-Aspartate  (cytosol_0)
   Genes: (Carnobacterium_maltaromaticum_A40_bc84__testmultiplegenomes.RAST.CDS.2846 or Carnobacterium_maltaromaticum_A40_bc84__testmultiplegenomes.RAST.CDS.921) or Carnobacterium_maltaromaticum_A40_bc84__testmultiplegenomes.RAST.CDS.2453

101. aminopeptidase (rxn12642_c0), EC 3.4.13.18
   H2O + Ala-His ⇌ L-Alanine + L-Histidine  (cytosol_0)
   Genes: (Carnobacterium_maltaromaticum_A40_bc84__testmultiplegenomes.RAST.CDS.2846 or Carnobacterium_maltaromaticum_A40_bc84__testmultiplegenomes.RAST.CDS.921) or Carnobacterium_maltaromaticum_A40_bc84__testmultiplegenomes.RAST.CDS.2453

102. methionyl aminopeptidase (rxn12636_c0)
   H2O + H+ + met-L-ala-L ⇌ L-Alanine + L-Methionine  (cytosol_0)
   Genes: (Carnobacterium_maltaromaticum_A40_bc84__testmultiplegenomes.RAST.CDS.2846 or Carnobacterium_maltaromaticum_A40_bc84__testmultiplegenomes.RAST.CDS.921) or Carnobacterium_maltaromaticum_A40_bc84__testmultiplegenomes.RAST.CDS.2453

103. L methionine thioredoxin disulfide S oxidoreductase L methionine R S oxide forming (rxn07439_c0), EC 1.8.4.14
   H2O + L-Methionine + trdox ⇌ trdrd + L-Methionine (R)-S-oxide  (cytosol_0)
   Genes: Carnobacterium_maltaromaticum_A40_bc84__testmultiplegenomes.RAST.CDS.1457

104. O3 acetyl L serine thiosulfate 2 amino 2 carboxyethyltransferase reducing L cysteine forming (rxn05733_c0), EC 2.5.1.47, 2.5.1.49
   H2S2O3 + O-Acetyl-L-serine + trdrd → Acetate + H+ + Sulfite + L-Cysteine + trdox  (cytosol_0)
   Genes: Carnobacterium_maltaromaticum_A40_bc84__testmultiplegenomes.RAST.CDS.572 or Carnobacterium_maltaromaticum_A40_bc84__testmultiplegenomes.RAST.CDS.571

105. peptide-methionine:thioredoxin-disulfide S-oxidoreductase (rxn07438_c0), EC 1.8.4.12
   H2O + trdox + Peptide-L-methionine ⇌ trdrd + Peptide-L-methionine (R)-S-oxide  (cytosol_0)
   Genes: Carnobacterium_maltaromaticum_A40_bc84__testmultiplegenomes.RAST.CDS.2385

106. aminopeptidase (rxn12635_c0), EC 3.4.13.18
   H2O + Gly-Met ⇌ Glycine + L-Methionine  (cytosol_0)
   Genes: (Carnobacterium_maltaromaticum_A40_bc84__testmultiplegenomes.RAST.CDS.921 or Carnobacterium_maltaromaticum_A40_bc84__testmultiplegenomes.RAST.CDS.2846) or Carnobacterium_maltaromaticum_A40_bc84__testmultiplegenomes.RAST.CDS.2453

107. Gly-Leu aminopeptidase (rxn12845_c0), EC 3.4.11.2
   H2O + Gly-Leu ⇌ Glycine + L-Leucine  (cytosol_0)
   Genes: (Carnobacterium_maltaromaticum_A40_bc84__testmultiplegenomes.RAST.CDS.2846 or Carnobacterium_maltaromaticum_A40_bc84__testmultiplegenomes.RAST.CDS.921) or Carnobacterium_maltaromaticum_A40_bc84__testmultiplegenomes.RAST.CDS.2453

108. methionyl aminopeptidase (rxn12645_c0)
   H2O + gly-asn-L ⇌ Glycine + L-Asparagine  (cytosol_0)
   Genes: (Carnobacterium_maltaromaticum_A40_bc84__testmultiplegenomes.RAST.CDS.921 or Carnobacterium_maltaromaticum_A40_bc84__testmultiplegenomes.RAST.CDS.2846) or Carnobacterium_maltaromaticum_A40_bc84__testmultiplegenomes.RAST.CDS.2453

109. O-Succinylbenzoyl-CoA 1,4-dihydroxy-2-naphthoate-lyase (rxn02898_c0), EC 4.1.3.36
   Succinylbenzoyl-CoA → CoA + 1-4-Dihydroxy-2-naphthoate  (cytosol_0)
   Genes: Carnobacterium_maltaromaticum_A40_bc84__testmultiplegenomes.RAST.CDS.3699 or Carnobacterium_maltaromaticum_A40_bc84__testmultiplegenomes.RAST.CDS.3700

110. Methyltransferase (rxn11944_c0), EC 2.1.1.-
   S-Adenosyl-L-methionine + Tetrahydropteroyltri-L-glutamate → S-Adenosyl-homocysteine + H+ + 5-Methyltetrahydropteroyltri-L-glutamate  (cytosol_0)
   Genes: Carnobacterium_maltaromaticum_A40_bc84__testmultiplegenomes.RAST.CDS.1252

111. diacylglycerol kinase (n-C14:1) (rxn08296_c0), EC 2.7.1.107
   ATP + 1,2-Diacyl-sn-glycerol ditetradec-7-enoyl → ADP + 1,2-ditetradec-7-enoyl-sn-glycerol 3-phosphate  (cytosol_0)
   Genes: Carnobacterium_maltaromaticum_A40_bc84__testmultiplegenomes.RAST.CDS.2025

112. CDP-diacylglycerol synthetase (n-C14:1) (rxn08308_c0), EC 2.7.7.41
   CTP + 1,2-ditetradec-7-enoyl-sn-glycerol 3-phosphate → PPi + H+ + CDP-1,2-ditetradec-7-enoylglycerol  (cytosol_0)
   Genes: Carnobacterium_maltaromaticum_A40_bc84__testmultiplegenomes.RAST.CDS.2195

113. anteisoheptadecanoyl-Diacylglycerol kinase (rxn10254_c0), EC 2.7.1.107
   ATP + 1,2-Dianteisoheptadecanoyl-sn-glycerol ⇌ ADP + 1,2-dianteisoheptadecanoyl-sn-glycerol 3-phosphate  (cytosol_0)
   Genes: Carnobacterium_maltaromaticum_A40_bc84__testmultiplegenomes.RAST.CDS.2025

114. anteisoheptadecanoyl-phosphatidate cytidylyltransferase (rxn10221_c0), EC 2.7.7.41
   CTP + 1,2-dianteisoheptadecanoyl-sn-glycerol 3-phosphate → PPi + H+ + CDP-1,2-dianteisoheptadecanoylglycerol  (cytosol_0)
   Genes: Carnobacterium_maltaromaticum_A40_bc84__testmultiplegenomes.RAST.CDS.2195

115. 6-methyl-trans-oct-2-enoyl-ACP:NAD+ oxidoreductase (A-specific) (rxn05434_c0), EC 1.3.1.0
   NADH + H+ + 6-methyl-trans-oct-2-enoyl-ACP → NAD + 6-methyl-octanoyl-ACP  (cytosol_0)
   Genes: Carnobacterium_maltaromaticum_A40_bc84__testmultiplegenomes.RAST.CDS.2725

116. 5-methyl-3-hydroxy-hexanoyl-ACP hydro-lyase (rxn05386_c0), EC 4.2.1.0
   5-methyl-3-hydroxy-hexanoyl-ACP ⇌ H2O + 5-methyl-trans-hex-2-enoyl-ACP  (cytosol_0)
   Genes: Carnobacterium_maltaromaticum_A40_bc84__testmultiplegenomes.RAST.CDS.2305

117. 5-methyl-trans-hex-2-enoyl-ACP:NAD+ oxidoreductase (A-specific) (rxn05439_c0), EC 1.3.1.0
   NADH + H+ + 5-methyl-trans-hex-2-enoyl-ACP → NAD + 5-methyl-hexanoyl-ACP  (cytosol_0)
   Genes: Carnobacterium_maltaromaticum_A40_bc84__testmultiplegenomes.RAST.CDS.2725

118. 7-methyl-3-hydroxy-octanoyl-ACP hydro-lyase (rxn05390_c0), EC 4.2.1.0
   7-methyl-3-hydroxy-octanoyl-ACP ⇌ H2O + 7-methyl-trans-oct-2-enoyl-ACP  (cytosol_0)
   Genes: Carnobacterium_maltaromaticum_A40_bc84__testmultiplegenomes.RAST.CDS.2305

119. 7-methyl-trans-oct-2-enoyl-ACP:NAD+ oxidoreductase (A-specific) (rxn05440_c0), EC 1.3.1.0
   NADH + H+ + 7-methyl-trans-oct-2-enoyl-ACP → NAD + 7-methyl-octanoyl-ACP  (cytosol_0)
   Genes: Carnobacterium_maltaromaticum_A40_bc84__testmultiplegenomes.RAST.CDS.2725

120. 12-methyl-trans-tetra-dec-2-enoyl-ACP:NAD+ oxidoreductase (A-specific) (rxn05437_c0), EC 1.3.1.0
   NADH + H+ + 12-methyl-trans-tetra-dec-2-enoyl-ACP → NAD + 12-methyl-tetra-decanoyl-ACP  (cytosol_0)
   Genes: Carnobacterium_maltaromaticum_A40_bc84__testmultiplegenomes.RAST.CDS.2725

121. ATP L selenomethione S adenosyltransferase (rxn03264_c0), EC 2.5.1.6
   H2O + ATP + Selenomethionine → Phosphate + PPi + H+ + Se-Adenosylselenomethionine  (cytosol_0)
   Genes: Carnobacterium_maltaromaticum_A40_bc84__testmultiplegenomes.RAST.CDS.1210

122. NAD kinase (dTTP) (rxn10060_c0), EC 2.7.1.23
   NAD + TTP → NADP + H+ + dTDP  (cytosol_0)
   Genes: Carnobacterium_maltaromaticum_A40_bc84__testmultiplegenomes.RAST.CDS.2682

123. methionyl aminopeptidase (rxn12638_c0)
   H2O + gly-pro-L → Glycine + L-Proline  (cytosol_0)
   Genes: (Carnobacterium_maltaromaticum_A40_bc84__testmultiplegenomes.RAST.CDS.2846 or Carnobacterium_maltaromaticum_A40_bc84__testmultiplegenomes.RAST.CDS.921) or Carnobacterium_maltaromaticum_A40_bc84__testmultiplegenomes.RAST.CDS.2453

124. FACOAL150(anteiso) (rxn05248_c0), EC 6.2.1.3
   ATP + CoA + fa4 → PPi + AMP + fa4coa  (cytosol_0)
   Genes: Carnobacterium_maltaromaticum_A40_bc84__testmultiplegenomes.RAST.CDS.201

125. isopentadecanoyl-Diacylglycerol kinase (rxn10256_c0), EC 2.7.1.107
   ATP + 1,2-Diisopentadecanoyl-sn-glycerol ⇌ ADP + 1,2-diisopentadecanoyl-sn-glycerol 3-phosphate  (cytosol_0)
   Genes: Carnobacterium_maltaromaticum_A40_bc84__testmultiplegenomes.RAST.CDS.2025

126. isopentadecanoyl-phosphatidate cytidylyltransferase (rxn10223_c0), EC 2.7.7.41
   CTP + 1,2-diisopentadecanoyl-sn-glycerol 3-phosphate → PPi + H+ + CDP-1,2-diisopentadecanoylglycerol  (cytosol_0)
   Genes: Carnobacterium_maltaromaticum_A40_bc84__testmultiplegenomes.RAST.CDS.2195

127. 8-methyl-trans-dec-2-enoyl-ACP:NAD+ oxidoreductase (A-specific) (rxn05435_c0), EC 1.3.1.0
   NADH + H+ + 8-methyl-trans-dec-2-enoyl-ACP → NAD + 8-methyl-decanoyl-ACP  (cytosol_0)
   Genes: Carnobacterium_maltaromaticum_A40_bc84__testmultiplegenomes.RAST.CDS.2725

128. diacylglycerol kinase (n-C18:1) (rxn08300_c0), EC 2.7.1.107
   ATP + 1,2-Diacyl-sn-glycerol dioctadec-11-enoyl ⇌ ADP + 1,2-dioctadec-11-enoyl-sn-glycerol 3-phosphate  (cytosol_0)
   Genes: Carnobacterium_maltaromaticum_A40_bc84__testmultiplegenomes.RAST.CDS.2025

129. CDP-diacylglycerol synthetase (n-C18:1) (rxn08312_c0), EC 2.7.7.41
   CTP + 1,2-dioctadec-11-enoyl-sn-glycerol 3-phosphate → PPi + H+ + CDP-1,2-dioctadec-11-enoylglycerol  (cytosol_0)
   Genes: Carnobacterium_maltaromaticum_A40_bc84__testmultiplegenomes.RAST.CDS.2195

130. diacylglycerol kinase (n-C16:0) (rxn08297_c0), EC 2.7.1.107
   ATP + 1,2-Diacyl-sn-glycerol dihexadecanoyl → ADP + 1,2-dihexadecanoyl-sn-glycerol 3-phosphate  (cytosol_0)
   Genes: Carnobacterium_maltaromaticum_A40_bc84__testmultiplegenomes.RAST.CDS.2025

131. CDP-diacylglycerol synthetase (n-C16:0) (rxn08309_c0), EC 2.7.7.41
   CTP + 1,2-dihexadecanoyl-sn-glycerol 3-phosphate → PPi + H+ + CDP-1,2-dihexadecanoylglycerol  (cytosol_0)
   Genes: Carnobacterium_maltaromaticum_A40_bc84__testmultiplegenomes.RAST.CDS.2195

132. 14-methyl-trans-pentadec-2-enoyl-ACP:NAD+ oxidoreductase (A-specific) (rxn05450_c0), EC 1.3.1.0
   NADH + H+ + 14-methyl-trans-pentadec-2-enoyl-ACP → NAD + 14-methyl-pentadecanoyl-ACP  (cytosol_0)
   Genes: Carnobacterium_maltaromaticum_A40_bc84__testmultiplegenomes.RAST.CDS.2725

133. 13-methyl-trans-tetra-dec-2-enoyl-ACP:NAD+ oxidoreductase (A-specific) (rxn05443_c0), EC 1.3.1.0
   NADH + H+ + 13-methyl-trans-tetra-dec-2-enoyl-ACP → NAD + 13-methyl-tetra-decanoyl-ACP  (cytosol_0)
   Genes: Carnobacterium_maltaromaticum_A40_bc84__testmultiplegenomes.RAST.CDS.2725

134. isoheptadecanoyl-lipoteichoic acid synthesis (n=24), linked, unsubstituted (rxn10292_c0), EC 2.7.8.12
   24 CDPglycerol + Diglucosyl-1,2 diisoheptadecanoylglycerol ⇌ 24 CMP + 24 H+ + Isoheptadecanoyllipoteichoic acid (n=24), linked, unsubstituted  (cytosol_0)
   Genes: Carnobacterium_maltaromaticum_A40_bc84__testmultiplegenomes.RAST.CDS.910

135. isoheptadecanoyl-lipoteichoic acid synthesis (n=24), unlinked, D-alanine substituted (rxn10319_c0)
   24 ATP + 24 D-Alanine + Isoheptadecanoyllipoteichoic acid (n=24), linked, unsubstituted → 24 PPi + 24 AMP + 48 H+ + Isoheptadecanoyllipoteichoic acid (n=24), linked, D-alanine substituted  (cytosol_0)
   Genes: Carnobacterium_maltaromaticum_A40_bc84__testmultiplegenomes.RAST.CDS.2504

136. Undecaprenyl-diphospho-N-acetylmuramoyl-(N-acetylglucosamine)- (rxn03406_c0), EC 6.3.1.2
   ATP + NH3 + Undecaprenyl-diphospho-N-acetylmuramoyl-(N-acetylglucosamine)-L-alanyl-D-glutamyl-L-lysyl-D-alanyl-D-alanine → ADP + Phosphate + H+ + Undecaprenyl-diphospho-N-acetylmuramoyl-(N-acetylglucosamine)-L-alanyl-D-glutaminyl-L-lysyl-D-alanyl-D-alanine  (cytosol_0)
   Genes: Carnobacterium_maltaromaticum_A40_bc84__testmultiplegenomes.RAST.CDS.2329

137. 10-methyl-trans-undec-2-enoyl-ACP:NAD+ oxidoreductase (A-specific) (rxn05448_c0), EC 1.3.1.0
   NADH + H+ + 10-methyl-trans-undec-2-enoyl-ACP → NAD + 10-methyl-undecanoyl-ACP  (cytosol_0)
   Genes: Carnobacterium_maltaromaticum_A40_bc84__testmultiplegenomes.RAST.CDS.2725

138. 6-methyl-trans-hept-2-enoyl-ACP:NAD+ oxidoreductase (A-specific) (rxn05446_c0), EC 1.3.1.0
   NADH + H+ + 6-methyl-trans-hept-2-enoyl-ACP → NAD + 6-methyl-heptanoyl-ACP  (cytosol_0)
   Genes: Carnobacterium_maltaromaticum_A40_bc84__testmultiplegenomes.RAST.CDS.2725

139. stearoyl-lipoteichoic acid synthesis (n=24), linked, unsubstituted (rxn10291_c0), EC 2.7.8.12
   24 CDPglycerol + Diglucosyl-1,2 distearoylglycerol ⇌ 24 CMP + 24 H+ + Stearoyllipoteichoic acid (n=24), linked, unsubstituted  (cytosol_0)
   Genes: Carnobacterium_maltaromaticum_A40_bc84__testmultiplegenomes.RAST.CDS.910

140. stearoyl-lipoteichoic acid synthesis (n=24), linked, N-acetylglucosamine substituted (rxn10309_c0), EC 2.7.8.-
   24 UDP-N-acetylglucosamine + Stearoyllipoteichoic acid (n=24), linked, unsubstituted ⇌ 24 UDP + Stearoyllipoteichoic acid (n=24), linked, N-acetyl-D-glucosamine  (cytosol_0)
   Genes: Carnobacterium_maltaromaticum_A40_bc84__testmultiplegenomes.RAST.CDS.3050

141. stearoyl-lipoteichoic acid synthesis (n=24), linked, glucose substituted (rxn10300_c0), EC 2.4.1.52
   24 UDP-glucose + Stearoyllipoteichoic acid (n=24), linked, unsubstituted ⇌ 24 UDP + Stearoyllipoteichoic acid (n=24), linked, glucose substituted  (cytosol_0)
   Genes: Carnobacterium_maltaromaticum_A40_bc84__testmultiplegenomes.RAST.CDS.19 or Carnobacterium_maltaromaticum_A40_bc84__testmultiplegenomes.RAST.CDS.18

142. stearoyl-lipoteichoic acid synthesis (n=24), unlinked, D-alanine substituted (rxn10318_c0)
   24 ATP + 24 D-Alanine + Stearoyllipoteichoic acid (n=24), linked, unsubstituted → 24 PPi + 24 AMP + 48 H+ + Stearoyllipoteichoic acid (n=24), linked, D-alanine substituted  (cytosol_0)
   Genes: Carnobacterium_maltaromaticum_A40_bc84__testmultiplegenomes.RAST.CDS.2504

143. 11-methyl-3-hydroxy-dodecanoyl-ACP hydro-lyase (rxn05398_c0), EC 4.2.1.0
   11-methyl-3-hydroxy-dodecanoyl-ACP ⇌ H2O + 11-methyl-trans-dodec-2-enoyl-ACP  (cytosol_0)
   Genes: Carnobacterium_maltaromaticum_A40_bc84__testmultiplegenomes.RAST.CDS.2305

144. 11-methyl-trans-dodec-2-enoyl-ACP:NAD+ oxidoreductase (A-specific) (rxn05442_c0), EC 1.3.1.0
   NADH + H+ + 11-methyl-trans-dodec-2-enoyl-ACP → NAD + 11-methyl-dodecanoyl-ACP  (cytosol_0)
   Genes: Carnobacterium_maltaromaticum_A40_bc84__testmultiplegenomes.RAST.CDS.2725

145. guanylate kinase (GMP:dATP) (rxn09562_c0)
   H+ + dATP + GMP ⇌ GDP + dADP  (cytosol_0)
   Genes: Carnobacterium_maltaromaticum_A40_bc84__testmultiplegenomes.RAST.CDS.1675

146. Isomaltose 6-alpha-D-glucanohydrolase (rxn01259_c0), EC 3.2.1.10
   H2O + Brachiose → 2 D-Glucose  (cytosol_0)
   Genes: Carnobacterium_maltaromaticum_A40_bc84__testmultiplegenomes.RAST.CDS.2791

147. Maltodextrin glucosidase (maltotetraose) (rxn08933_c0)
   H2O + Maltotetraose ⇌ D-Glucose + Amylotriose  (cytosol_0)
   Genes: Carnobacterium_maltaromaticum_A40_bc84__testmultiplegenomes.RAST.CDS.2791

148. Maltodextrin glucosidase (maltoheptaose) (rxn08936_c0)
   H2O + Maltoheptaose ⇌ D-Glucose + Maltohexaose  (cytosol_0)
   Genes: Carnobacterium_maltaromaticum_A40_bc84__testmultiplegenomes.RAST.CDS.2791

149. RNA transcription (rxn13784_c0)
   → RNA transcription  (cytosol_0)
   Genes: Carnobacterium_maltaromaticum_A40_bc84__testmultiplegenomes.RAST.CDS.92 and (Carnobacterium_maltaromaticum_A40_bc84__testmultiplegenomes.RAST.CDS.3940 or Carnobacterium_maltaromaticum_A40_bc84__testmultiplegenomes.RAST.CDS.3937 or Carnobacterium_maltaromaticum_A40_bc84__testmultiplegenomes.RAST.CDS.3939 or Carnobacterium_maltaromaticum_A40_bc84__testmultiplegenomes.RAST.CDS.3938 or Carnobacterium_maltaromaticum_A40_bc84__testmultiplegenomes.RAST.CDS.3936) and (Carnobacterium_maltaromaticum_A40_bc84__testmultiplegenomes.RAST.CDS.2186 or Carnobacterium_maltaromaticum_A40_bc84__testmultiplegenomes.RAST.CDS.2187) and Carnobacterium_maltaromaticum_A40_bc84__testmultiplegenomes.RAST.CDS.4199 and (Carnobacterium_maltaromaticum_A40_bc84__testmultiplegenomes.RAST.CDS.94 or Carnobacterium_maltaromaticum_A40_bc84__testmultiplegenomes.RAST.CDS.93) and (Carnobacterium_maltaromaticum_A40_bc84__testmultiplegenomes.RAST.CDS.2007 or Carnobacterium_maltaromaticum_A40_bc84__testmultiplegenomes.RAST.CDS.2008 or Carnobacterium_maltaromaticum_A40_bc84__testmultiplegenomes.RAST.CDS.2293 or Carnobacterium_maltaromaticum_A40_bc84__testmultiplegenomes.RAST.CDS.2292) and (Carnobacterium_maltaromaticum_A40_bc84__testmultiplegenomes.RAST.CDS.3898 or Carnobacterium_maltaromaticum_A40_bc84__testmultiplegenomes.RAST.CDS.3899) and Carnobacterium_maltaromaticum_A40_bc84__testmultiplegenomes.RAST.CDS.1704 and (Carnobacterium_maltaromaticum_A40_bc84__testmultiplegenomes.RAST.CDS.3937 or Carnobacterium_maltaromaticum_A40_bc84__testmultiplegenomes.RAST.CDS.3940 or Carnobacterium_maltaromaticum_A40_bc84__testmultiplegenomes.RAST.CDS.3936 or Carnobacterium_maltaromaticum_A40_bc84__testmultiplegenomes.RAST.CDS.3939 or Carnobacterium_maltaromaticum_A40_bc84__testmultiplegenomes.RAST.CDS.3938)

150. 3-hydroxyacyl-[acyl-carrier-protein] dehydratase (n-C12:1) (rxn07976_c0), EC 4.2.1.61
   (R)-3-hydroxy-cis-dodec-5-enoyl-[acyl-carrier protein] ⇌ H2O + trans-3-cis-5-dodecenoyl-[acyl-carrier protein]  (cytosol_0)
   Genes: Carnobacterium_maltaromaticum_A40_bc84__testmultiplegenomes.RAST.CDS.2305

151. murein D,D-carboxypeptidase (murein5p4p) (periplasm) (rxn08893_c0), EC 3.4.16.4
   H2O + two linked disacharide pentapeptide and tetrapeptide murein units (uncrosslinked, middle of chain) ⇌ D-Alanine + two linked disacharide tetrapeptide murein units (uncrosslinked, middle of chain)  (cytosol_0)
   Genes: Carnobacterium_maltaromaticum_A40_bc84__testmultiplegenomes.RAST.CDS.926 or Carnobacterium_maltaromaticum_A40_bc84__testmultiplegenomes.RAST.CDS.27 or Carnobacterium_maltaromaticum_A40_bc84__testmultiplegenomes.RAST.CDS.995 or Carnobacterium_maltaromaticum_A40_bc84__testmultiplegenomes.RAST.CDS.253

152. myristoyl-lipoteichoic acid synthesis (n=24), unlinked, D-alanine substituted (rxn10317_c0)
   24 ATP + 24 D-Alanine + Myristoyllipoteichoic acid (n=24), linked, unsubstituted → 24 PPi + 24 AMP + 50 H+ + Myristoyllipoteichoic acid (n=24), linked, D-alanine substituted  (cytosol_0)
   Genes: Carnobacterium_maltaromaticum_A40_bc84__testmultiplegenomes.RAST.CDS.2504

153. isopentadecanoyl-lipoteichoic acid synthesis (n=24), unlinked, D-alanine substituted (rxn10322_c0)
   24 ATP + 24 D-Alanine + Isopentadecanoyllipoteichoic acid (n=24), linked, unsubstituted → 24 PPi + 24 AMP + 48 H+ + Isopentadecanoyllipoteichoic acid (n=24), linked, D-alanine substituted  (cytosol_0)
   Genes: Carnobacterium_maltaromaticum_A40_bc84__testmultiplegenomes.RAST.CDS.2504

154. isotetradecanoyl-lipoteichoic acid synthesis (n=24), unlinked, D-alanine substituted (rxn10321_c0)
   24 ATP + 24 D-Alanine + Isotetradecanoyllipoteichoic acid (n=24), linked, unsubstituted → 24 PPi + 24 AMP + 48 H+ + Isotetradecanoyllipoteichoic acid (n=24), linked, D-alanine substituted  (cytosol_0)
   Genes: Carnobacterium_maltaromaticum_A40_bc84__testmultiplegenomes.RAST.CDS.2504

155. UDP-N-acetylmuramoyl-L-alanyl-D-gamma-glutamyl-meso-2,6-diaminopimelate-D-alanine L,D-carboxypeptidase (rxn09359_c0)
   H2O + UDP-N-acetylmuramoyl-L-alanyl-D-gamma-glutamyl-meso-2,6-diaminopimelate-D-alanine ⇌ D-Alanine + UDP-N-acetylmuramoyl-L-alanyl-D-gamma-glutamyl-meso-2-6-diaminopimelate  (cytosol_0)
   Genes: Carnobacterium_maltaromaticum_A40_bc84__testmultiplegenomes.RAST.CDS.2076 or Carnobacterium_maltaromaticum_A40_bc84__testmultiplegenomes.RAST.CDS.1903

156. palmitoyl-lipoteichoic acid synthesis (n=24), unlinked, D-alanine substituted (rxn10316_c0)
   24 ATP + 24 D-Alanine + Palmitoyllipoteichoic acid (n=24), linked, unsubstituted → 24 PPi + 24 AMP + 48 H+ + Palmitoyllipoteichoic acid (n=24), linked, D-alanine substituted  (cytosol_0)
   Genes: Carnobacterium_maltaromaticum_A40_bc84__testmultiplegenomes.RAST.CDS.2504

157. anteisopentadecanoyl-lipoteichoic acid synthesis (n=24), unlinked, D-alanine substituted (rxn10323_c0)
   24 ATP + 24 D-Alanine + Anteisopentadecanoyllipoteichoic acid (n=24), linked, unsubstituted → 24 PPi + 24 AMP + 47 H+ + Anteisopentadecanoyllipoteichoic acid (n=24), linked, D-alanine substituted  (cytosol_0)
   Genes: Carnobacterium_maltaromaticum_A40_bc84__testmultiplegenomes.RAST.CDS.2504

158. D-alanine-poly(phosphoribitol) ligase (rxn10191_c0), EC 6.1.1.13
   45 ATP + 45 D-Alanine + Prenol-45n teichoic acid → 45 PPi + 45 AMP + 90 H+ + Prenol-45n teichoic acid-alanine substituted  (cytosol_0)
   Genes: Carnobacterium_maltaromaticum_A40_bc84__testmultiplegenomes.RAST.CDS.2507 and Carnobacterium_maltaromaticum_A40_bc84__testmultiplegenomes.RAST.CDS.2504 and Carnobacterium_maltaromaticum_A40_bc84__testmultiplegenomes.RAST.CDS.2506

159. murein D,D-carboxypeptidase (murein5px4p) (periplasm) (rxn08890_c0), EC 3.4.16.4
   H2O + two disacharide linked murein units, pentapeptide crosslinked tetrapeptide (A2pm->D-ala) (middle of chain) ⇌ D-Alanine + two disacharide linked murein units, tetrapeptide corsslinked tetrapeptide (A2pm->D-ala) (middle of chain)  (cytosol_0)
   Genes: Carnobacterium_maltaromaticum_A40_bc84__testmultiplegenomes.RAST.CDS.926 or Carnobacterium_maltaromaticum_A40_bc84__testmultiplegenomes.RAST.CDS.27 or Carnobacterium_maltaromaticum_A40_bc84__testmultiplegenomes.RAST.CDS.995 or Carnobacterium_maltaromaticum_A40_bc84__testmultiplegenomes.RAST.CDS.253

160. anteisoheptadecanoyl-lipoteichoic acid synthesis (n=24), unlinked, D-alanine substituted (rxn10320_c0)
   24 ATP + 24 D-Alanine + Anteisoheptadecanoyllipoteichoic acid (n=24), linked, unsubstituted → 24 PPi + 24 AMP + 48 H+ + Anteisoheptadecanoyllipoteichoic acid (n=24), linked, D-alanine substituted  (cytosol_0)
   Genes: Carnobacterium_maltaromaticum_A40_bc84__testmultiplegenomes.RAST.CDS.2504

161. 14-methyl-3-hydroxy-hexa-decanoyl-ACP hydro-lyase (rxn05381_c0), EC 4.2.1.0
   14-methyl-3-hydroxy-hexa-decanoyl-ACP ⇌ H2O + 14-methyl-trans-hexa-dec-2-enoyl-ACP  (cytosol_0)
   Genes: Carnobacterium_maltaromaticum_A40_bc84__testmultiplegenomes.RAST.CDS.2305

162. 14-methyl-trans-hexa-dec-2-enoyl-ACP:NAD+ oxidoreductase (A-specific) (rxn05438_c0), EC 1.3.1.0
   NADH + H+ + 14-methyl-trans-hexa-dec-2-enoyl-ACP → NAD + 14-methyl-hexa-decanoyl-ACP  (cytosol_0)
   Genes: Carnobacterium_maltaromaticum_A40_bc84__testmultiplegenomes.RAST.CDS.2725

163. Acetyl-CoA:maltose O-acetyltransferase (rxn01133_c0), EC 2.3.1.79
   Acetyl-CoA + Maltose → CoA + Acetyl-maltose  (cytosol_0)
   Genes: Carnobacterium_maltaromaticum_A40_bc84__testmultiplegenomes.RAST.CDS.319 or Carnobacterium_maltaromaticum_A40_bc84__testmultiplegenomes.RAST.CDS.1079

164. aminopeptidase (rxn12643_c0), EC 3.4.13.18
   H2O + Ala-Leu → L-Alanine + L-Leucine  (cytosol_0)
   Genes: (Carnobacterium_maltaromaticum_A40_bc84__testmultiplegenomes.RAST.CDS.2846 or Carnobacterium_maltaromaticum_A40_bc84__testmultiplegenomes.RAST.CDS.921) or Carnobacterium_maltaromaticum_A40_bc84__testmultiplegenomes.RAST.CDS.2453

165. isotetradecanoyl-lipoteichoic acid synthesis (n=24), linked, unsubstituted (rxn10294_c0), EC 2.7.8.12
   24 CDPglycerol + Diglucosyl-1,2 diisotetradecanoylglycerol ⇌ 24 CMP + 24 H+ + Isotetradecanoyllipoteichoic acid (n=24), linked, unsubstituted  (cytosol_0)
   Genes: Carnobacterium_maltaromaticum_A40_bc84__testmultiplegenomes.RAST.CDS.910

166. isotetradecanoyl-lipoteichoic acid synthesis (n=24), linked, glucose substituted (rxn10303_c0), EC 2.4.1.52
   24 UDP-glucose + Isotetradecanoyllipoteichoic acid (n=24), linked, unsubstituted ⇌ 24 UDP + Isotetradecanoyllipoteichoic acid (n=24), linked, glucose substituted  (cytosol_0)
   Genes: Carnobacterium_maltaromaticum_A40_bc84__testmultiplegenomes.RAST.CDS.18 or Carnobacterium_maltaromaticum_A40_bc84__testmultiplegenomes.RAST.CDS.19

167. isotetradecanoyl-lipoteichoic acid synthesis (n=24), linked, N-acetylglucosamine substituted (rxn10312_c0), EC 2.7.8.-
   24 UDP-N-acetylglucosamine + Isotetradecanoyllipoteichoic acid (n=24), linked, unsubstituted ⇌ 24 UDP + Isotetradecanoyllipoteichoic acid (n=24), linked, N-acetyl-D-glucosamine  (cytosol_0)
   Genes: Carnobacterium_maltaromaticum_A40_bc84__testmultiplegenomes.RAST.CDS.3050

168. 15-methyl-3-hydroxy-hexa-decanoyl-ACP hydro-lyase (rxn05406_c0), EC 4.2.1.0
   15-methyl-3-hydroxy-hexa-decanoyl-ACP ⇌ H2O + 15-methyl-trans-hexa-dec-2-enoyl-ACP  (cytosol_0)
   Genes: Carnobacterium_maltaromaticum_A40_bc84__testmultiplegenomes.RAST.CDS.2305

169. 15-methyl-trans-hexa-dec-2-enoyl-ACP:NAD+ oxidoreductase (A-specific) (rxn05444_c0), EC 1.3.1.0
   NADH + H+ + 15-methyl-trans-hexa-dec-2-enoyl-ACP → NAD + 15-methyl-hexa-decanoyl-ACP  (cytosol_0)
   Genes: Carnobacterium_maltaromaticum_A40_bc84__testmultiplegenomes.RAST.CDS.2725

170. FACOAL170(anteiso) (rxn05251_c0), EC 6.2.1.3
   ATP + CoA + fa12 → PPi + AMP + fa12coa  (cytosol_0)
   Genes: Carnobacterium_maltaromaticum_A40_bc84__testmultiplegenomes.RAST.CDS.201

171. Protein biosynthesis (rxn13782_c0)
   → Protein biosynthesis  (cytosol_0)
   Genes: ((Carnobacterium_maltaromaticum_A40_bc84__testmultiplegenomes.RAST.CDS.3977 or Carnobacterium_maltaromaticum_A40_bc84__testmultiplegenomes.RAST.CDS.705 or Carnobacterium_maltaromaticum_A40_bc84__testmultiplegenomes.RAST.CDS.2345) and Carnobacterium_maltaromaticum_A40_bc84__testmultiplegenomes.RAST.CDS.1683 and Carnobacterium_maltaromaticum_A40_bc84__testmultiplegenomes.RAST.CDS.2056 and Carnobacterium_maltaromaticum_A40_bc84__testmultiplegenomes.RAST.CDS.3902 and Carnobacterium_maltaromaticum_A40_bc84__testmultiplegenomes.RAST.CDS.3998 and Carnobacterium_maltaromaticum_A40_bc84__testmultiplegenomes.RAST.CDS.1712 and Carnobacterium_maltaromaticum_A40_bc84__testmultiplegenomes.RAST.CDS.3183 and (Carnobacterium_maltaromaticum_A40_bc84__testmultiplegenomes.RAST.CDS.3933 or Carnobacterium_maltaromaticum_A40_bc84__testmultiplegenomes.RAST.CDS.2039) and (Carnobacterium_maltaromaticum_A40_bc84__testmultiplegenomes.RAST.CDS.3695 or Carnobacterium_maltaromaticum_A40_bc84__testmultiplegenomes.RAST.CDS.3694) and Carnobacterium_maltaromaticum_A40_bc84__testmultiplegenomes.RAST.CDS.1361 and Carnobacterium_maltaromaticum_A40_bc84__testmultiplegenomes.RAST.CDS.257 and (Carnobacterium_maltaromaticum_A40_bc84__testmultiplegenomes.RAST.CDS.1383 or Carnobacterium_maltaromaticum_A40_bc84__testmultiplegenomes.RAST.CDS.1382) and Carnobacterium_maltaromaticum_A40_bc84__testmultiplegenomes.RAST.CDS.3911 and Carnobacterium_maltaromaticum_A40_bc84__testmultiplegenomes.RAST.CDS.10 and Carnobacterium_maltaromaticum_A40_bc84__testmultiplegenomes.RAST.CDS.3916 and Carnobacterium_maltaromaticum_A40_bc84__testmultiplegenomes.RAST.CDS.1456 and Carnobacterium_maltaromaticum_A40_bc84__testmultiplegenomes.RAST.CDS.3917 and Carnobacterium_maltaromaticum_A40_bc84__testmultiplegenomes.RAST.CDS.2878 and Carnobacterium_maltaromaticum_A40_bc84__testmultiplegenomes.RAST.CDS.8 and Carnobacterium_maltaromaticum_A40_bc84__testmultiplegenomes.RAST.CDS.3920 and Carnobacterium_maltaromaticum_A40_bc84__testmultiplegenomes.RAST.CDS.2876 and Carnobacterium_maltaromaticum_A40_bc84__testmultiplegenomes.RAST.CDS.3897 and Carnobacterium_maltaromaticum_A40_bc84__testmultiplegenomes.RAST.CDS.3886 and Carnobacterium_maltaromaticum_A40_bc84__testmultiplegenomes.RAST.CDS.1603 and Carnobacterium_maltaromaticum_A40_bc84__testmultiplegenomes.RAST.CDS.3919 and (Carnobacterium_maltaromaticum_A40_bc84__testmultiplegenomes.RAST.CDS.706 or Carnobacterium_maltaromaticum_A40_bc84__testmultiplegenomes.RAST.CDS.3913) and Carnobacterium_maltaromaticum_A40_bc84__testmultiplegenomes.RAST.CDS.1619 and Carnobacterium_maltaromaticum_A40_bc84__testmultiplegenomes.RAST.CDS.3914 and Carnobacterium_maltaromaticum_A40_bc84__testmultiplegenomes.RAST.CDS.3922 and Carnobacterium_maltaromaticum_A40_bc84__testmultiplegenomes.RAST.CDS.3928 and Carnobacterium_maltaromaticum_A40_bc84__testmultiplegenomes.RAST.CDS.1321 and Carnobacterium_maltaromaticum_A40_bc84__testmultiplegenomes.RAST.CDS.2527 and Carnobacterium_maltaromaticum_A40_bc84__testmultiplegenomes.RAST.CDS.4200 and Carnobacterium_maltaromaticum_A40_bc84__testmultiplegenomes.RAST.CDS.1322 and Carnobacterium_maltaromaticum_A40_bc84__testmultiplegenomes.RAST.CDS.3927 and Carnobacterium_maltaromaticum_A40_bc84__testmultiplegenomes.RAST.CDS.1691 and Carnobacterium_maltaromaticum_A40_bc84__testmultiplegenomes.RAST.CDS.3921 and Carnobacterium_maltaromaticum_A40_bc84__testmultiplegenomes.RAST.CDS.2203 and (Carnobacterium_maltaromaticum_A40_bc84__testmultiplegenomes.RAST.CDS.1318 or Carnobacterium_maltaromaticum_A40_bc84__testmultiplegenomes.RAST.CDS.1317 or Carnobacterium_maltaromaticum_A40_bc84__testmultiplegenomes.RAST.CDS.835) and Carnobacterium_maltaromaticum_A40_bc84__testmultiplegenomes.RAST.CDS.3907 and Carnobacterium_maltaromaticum_A40_bc84__testmultiplegenomes.RAST.CDS.2057 and Carnobacterium_maltaromaticum_A40_bc84__testmultiplegenomes.RAST.CDS.1716 and Carnobacterium_maltaromaticum_A40_bc84__testmultiplegenomes.RAST.CDS.3915 and Carnobacterium_maltaromaticum_A40_bc84__testmultiplegenomes.RAST.CDS.1522 and (Carnobacterium_maltaromaticum_A40_bc84__testmultiplegenomes.RAST.CDS.2040 or Carnobacterium_maltaromaticum_A40_bc84__testmultiplegenomes.RAST.CDS.3934) and (Carnobacterium_maltaromaticum_A40_bc84__testmultiplegenomes.RAST.CDS.575 or Carnobacterium_maltaromaticum_A40_bc84__testmultiplegenomes.RAST.CDS.576) and Carnobacterium_maltaromaticum_A40_bc84__testmultiplegenomes.RAST.CDS.3900 and (Carnobacterium_maltaromaticum_A40_bc84__testmultiplegenomes.RAST.CDS.1468 or Carnobacterium_maltaromaticum_A40_bc84__testmultiplegenomes.RAST.CDS.1469 or Carnobacterium_maltaromaticum_A40_bc84__testmultiplegenomes.RAST.CDS.1470) and Carnobacterium_maltaromaticum_A40_bc84__testmultiplegenomes.RAST.CDS.3901 and Carnobacterium_maltaromaticum_A40_bc84__testmultiplegenomes.RAST.CDS.2014 and (Carnobacterium_maltaromaticum_A40_bc84__testmultiplegenomes.RAST.CDS.2015 or Carnobacterium_maltaromaticum_A40_bc84__testmultiplegenomes.RAST.CDS.2016) and Carnobacterium_maltaromaticum_A40_bc84__testmultiplegenomes.RAST.CDS.3918 and Carnobacterium_maltaromaticum_A40_bc84__testmultiplegenomes.RAST.CDS.1235 and Carnobacterium_maltaromaticum_A40_bc84__testmultiplegenomes.RAST.CDS.3971 and Carnobacterium_maltaromaticum_A40_bc84__testmultiplegenomes.RAST.CDS.3912 and Carnobacterium_maltaromaticum_A40_bc84__testmultiplegenomes.RAST.CDS.3996 and Carnobacterium_maltaromaticum_A40_bc84__testmultiplegenomes.RAST.CDS.3885 and Carnobacterium_maltaromaticum_A40_bc84__testmultiplegenomes.RAST.CDS.2877 and Carnobacterium_maltaromaticum_A40_bc84__testmultiplegenomes.RAST.CDS.2032 and Carnobacterium_maltaromaticum_A40_bc84__testmultiplegenomes.RAST.CDS.3908 and Carnobacterium_maltaromaticum_A40_bc84__testmultiplegenomes.RAST.CDS.1485 and (Carnobacterium_maltaromaticum_A40_bc84__testmultiplegenomes.RAST.CDS.1274 or Carnobacterium_maltaromaticum_A40_bc84__testmultiplegenomes.RAST.CDS.1275) and (Carnobacterium_maltaromaticum_A40_bc84__testmultiplegenomes.RAST.CDS.3969 or Carnobacterium_maltaromaticum_A40_bc84__testmultiplegenomes.RAST.CDS.3970) and Carnobacterium_maltaromaticum_A40_bc84__testmultiplegenomes.RAST.CDS.3925 and (Carnobacterium_maltaromaticum_A40_bc84__testmultiplegenomes.RAST.CDS.3909 or Carnobacterium_maltaromaticum_A40_bc84__testmultiplegenomes.RAST.CDS.3910) and (Carnobacterium_maltaromaticum_A40_bc84__testmultiplegenomes.RAST.CDS.1798 or Carnobacterium_maltaromaticum_A40_bc84__testmultiplegenomes.RAST.CDS.1797) and Carnobacterium_maltaromaticum_A40_bc84__testmultiplegenomes.RAST.CDS.2625 and Carnobacterium_maltaromaticum_A40_bc84__testmultiplegenomes.RAST.CDS.2528 and Carnobacterium_maltaromaticum_A40_bc84__testmultiplegenomes.RAST.CDS.438 and Carnobacterium_maltaromaticum_A40_bc84__testmultiplegenomes.RAST.CDS.3926 and (Carnobacterium_maltaromaticum_A40_bc84__testmultiplegenomes.RAST.CDS.13 or Carnobacterium_maltaromaticum_A40_bc84__testmultiplegenomes.RAST.CDS.14) and Carnobacterium_maltaromaticum_A40_bc84__testmultiplegenomes.RAST.CDS.1487 and (Carnobacterium_maltaromaticum_A40_bc84__testmultiplegenomes.RAST.CDS.3924 or Carnobacterium_maltaromaticum_A40_bc84__testmultiplegenomes.RAST.CDS.3923)) or Carnobacterium_maltaromaticum_A40_bc84__testmultiplegenomes.RAST.CDS.565 or Carnobacterium_maltaromaticum_A40_bc84__testmultiplegenomes.RAST.CDS.1549 or Carnobacterium_maltaromaticum_A40_bc84__testmultiplegenomes.RAST.CDS.3972 or (Carnobacterium_maltaromaticum_A40_bc84__testmultiplegenomes.RAST.CDS.3968 or Carnobacterium_maltaromaticum_A40_bc84__testmultiplegenomes.RAST.CDS.3967)

172. dTDP-6-deoxy-L-mannose:NADP+ 4-oxidoreductase (rxn03269_c0), EC 1.1.1.133
   NADP + GDP-L-rhamnose ⇌ NADPH + H+ + GDP-4-oxo-L-rhamnose  (cytosol_0)
   Genes: Carnobacterium_maltaromaticum_A40_bc84__testmultiplegenomes.RAST.CDS.3064